CA1 (SystemsBioinformatics/pub-data): Fatty acid activation
Organism: Pseudomonas putida KT2440
3 reactions and 1 gene.
The model file names no subsystems; reactions are grouped by the subsystem or pathway that their identifiers have in BiGG, VMH, KEGG or MetaCyc, so a group may be only a fragment of its pathway.

reaction | equation | compartment | EC | gene rule | PMID
Fatty acid  CoA ligase  hexadecanoate | ATP + CoA + Hexadecanoate (n-C16:0) -> AMP + Diphosphate + Palmitoyl-CoA (n-C16:0CoA) | cytosol | 6.2.1.3 | PP_3458 | -
Fatty acid  CoA ligase  hexadecenoate | ATP + CoA + Hexadecenoate (n-C16:1) -> AMP + Diphosphate + Hexadecenoyl-CoA (n-C16:1CoA) | cytosol | - | PP_3458 | -
Fatty acid  CoA ligase  octadecenoate | ATP + CoA + Octadecenoate (n-C18:1) -> AMP + Diphosphate + Octadecenoyl-CoA (n-C18:1CoA) | cytosol | - | PP_3458 | -